Pathway: Nonribosomal peptide structures - Bacillus pumilus SH-B9
KEGG pathway bpus01054
Organism: Bacillus pumilus SH-B9 (Prokaryotes > Bacteria > Bacilli > Bacillus)
Derived from the reference map by orthology, which does not show that the pathway is active here.
Class: Metabolism > Metabolism of terpenoids and polyketides

Genes:
* UP12_02000: peptide synthetase [K15654]
* UP12_02005: peptide synthetase [K15655]
* UP12_02010: peptide synthetase [K15656]
* UP12_06030: aspartate racemase [K01779; EC 5.1.1.13]
